Glycerophospholipid metabolism in Staphylococcus aureus subsp aureus CIG1612
Subsystem of AGORA2 Staphylococcus aureus subsp aureus CIG1612, a genome-scale metabolic model of Staphylococcus aureus subsp aureus CIG1612, version 2.01. It holds 161 reactions and 23 genes.

reaction | equation | compartment | EC | gene rule | PMID
14-methyl-hexa-decanoyl-ACP[acyl-carrier-protein] transferase | 14-methyl-hexa-decanoyl-ACP + CoA ⇌ acyl carrier protein + fa12coa,Anteiso-C17:0 CoA Anteisoheptadecanoyl-CoA | cytosol | 2.3.1.180 | DH51_RS12830 | -
2-methylbutanoyl-CoA[acyl-carrier-protein] transferase | 2-methylbutanoyl-CoA(4-) + acyl carrier protein ⇌ 2-methylbutanoyl-ACP,2-methylbutyryl-ACP + CoA | cytosol | 2.3.1.180 | DH51_RS12830 | -
12-methyl-tetra-decanoyl-ACP[acyl-carrier-protein] transferase | 12-methyl-tetra-decanoyl-ACP + CoA ⇌ acyl carrier protein + fa4coa,Anteiso-C15:0 CoA Anteisopentadecanoyl-CoA | cytosol | 2.3.1.180 | DH51_RS12830 | -
2-methylpropionyl-CoA[acyl-carrier-protein] transferase | acyl carrier protein + isobutyryl-CoA(4-) ⇌ 2-methylpropionyl-ACP,isobutyryl-ACP + CoA | cytosol | 2.3.1.180 | DH51_RS12830 | -
14-methyl-pentadecanoyl-ACP[acyl-carrier-protein] transferase | 14-methyl-pentadecanoyl-ACP + CoA ⇌ acyl carrier protein + fa6coa,Iso-C16:0 CoA Isohexadecanoyl-CoA | cytosol | 2.3.1.180 | DH51_RS12830 | -
15-methyl-hexa-decanoyl-ACP[acyl-carrier-protein] transferase | 15-methyl-hexa-decanoyl-ACP + CoA ⇌ acyl carrier protein + fa11coa, Iso-C17:0 CoA Isoheptadecanoyl-CoA | cytosol | 2.3.1.180 | DH51_RS12830 | -
13-methyl-tetra-decanoyl-ACP[acyl-carrier-protein] transferase | 13-methyl-tetra-decanoyl-ACP + CoA ⇌ acyl carrier protein + fa3coa,Iso-C15:0 CoA Isopentadecanoyl-CoA | cytosol | 2.3.1.180 | DH51_RS12830 | -
12-methyl-tridecanoyl-ACP[acyl-carrier-protein] transferase | 12-methyl-tridecanoyl-ACP + CoA ⇌ acyl carrier protein + fa1coa,Iso-C14:0 CoA Isotetradecanoyl-CoA | cytosol | 2.3.1.180 | DH51_RS12830 | -
3-methylbutanoyl-CoA[acyl-carrier-protein] transferase | acyl carrier protein + Isovaleryl-CoA ⇌ 3-methylbutanoyl-ACP,isovaleryl-ACP + CoA | cytosol | 2.3.1.180 | DH51_RS12830 | -
hexadecanoyl-ACP[acyl-carrier-protein] transferase | CoA + Palmitoyl-ACP (n-C16:0ACP) ⇌ acyl carrier protein + Palmitoyl-CoA (n-C16:0CoA) | cytosol | 2.3.1.180 | DH51_RS12830 | -
stearyl-ACP[acyl-carrier-protein] transferase | CoA + Octadecanoyl-ACP (n-C18:0ACP) ⇌ acyl carrier protein + Stearoyl-CoA (n-C18:0CoA) | cytosol | 2.3.1.180 | DH51_RS12830 | -
tetradecanoyl-ACP[acyl-carrier-protein] transferase | CoA + Myristoyl-ACP (n-C14:0ACP) ⇌ acyl carrier protein + Tetradecanoyl-CoA (n-C14:0CoA) | cytosol | 2.3.1.180 | DH51_RS12830 | -
myristoyl-1-acylglycerol-3-phosphate O-acyltransferase | 1-tetradecanoyl-sn-glycerol 3-phosphate + Tetradecanoyl-CoA (n-C14:0CoA) → CoA + 1,2-ditetradecanoyl-sn-glycerol 3-phosphate | cytosol | 2.3.1.51 | DH51_RS15875 | -
CDP-diacylglycerol synthetase (n-C14:0) | CTP + H+ + 1,2-ditetradecanoyl-sn-glycerol 3-phosphate → CDP-1,2-ditetradecanoylglycerol + Diphosphate | cytosol | 2.7.7.41 | DH51_RS13015 | -
Phosphatidylglycerol synthase (n-C14:0) | CDP-1,2-ditetradecanoylglycerol + Glycerol 3-phosphate → CMP + H+ + Phosphatidylglycerophosphate (ditetradecanoyl, n-C14:0) | cytosol | 2.7.8.5 | DH51_RS13125 | -
stearoyl-1-acylglycerol-3-phosphate O-acyltransferase | 1-octadecanoyl-sn-glycerol 3-phosphate + Stearoyl-CoA (n-C18:0CoA) → CoA + 1,2-dioctadecanoyl-sn-glycerol 3-phosphate | cytosol | 2.3.1.51 | DH51_RS15875 | -
CDP-diacylglycerol synthetase (n-C18:0) | CTP + H+ + 1,2-dioctadecanoyl-sn-glycerol 3-phosphate → CDP-1,2-dioctadecanoylglycerol + Diphosphate | cytosol | 2.7.7.41 | DH51_RS13015 | -
Phosphatidylglycerol synthase (n-C18:0) | CDP-1,2-dioctadecanoylglycerol + Glycerol 3-phosphate → CMP + H+ + Phosphatidylglycerophosphate (dioctadecanoyl, n-C18:0) | cytosol | 2.7.8.5 | DH51_RS13125 | -
phosphatidylglycerol phosphate phosphatase (n-C18:0) | H2O + Phosphatidylglycerophosphate (dioctadecanoyl, n-C18:0) → Phosphatidylglycerol (dioctadecanoyl, n-C18:0) + phosphate | cytosol | 3.1.3.27 | - | -
stearoyl-cardiolipin synthase | 2 Phosphatidylglycerol (dioctadecanoyl, n-C18:0) ⇌ cardiolipin (tetraoctadecanoyl, n-C18:0) + Glycerol | cytosol | 2.7.8.- | DH51_RS13440 or DH51_RS17860 | -
myristoyl-cardiolipin synthase | 2 Phosphatidylglycerol (ditetradecanoyl, n-C14:0) ⇌ cardiolipin (tetratetradecanoyl, n-C14:0) + Glycerol | cytosol | 2.7.8.- | DH51_RS17860 or DH51_RS13440 | -
palmitoyl-cardiolipin synthase | 2 Phosphatidylglycerol (dihexadecanoyl, n-C16:0) ⇌ cardiolipin (tetrahexadecanoyl, n-C16:0) + Glycerol | cytosol | 2.7.8.- | DH51_RS13440 or DH51_RS17860 | -
anteisopentadecanoyl-cardiolipin synthase | 2 Phosphatidylglycerol (12-methyl-tetradecanoyl, anteiso-C15) ⇌ cardiolipin (12-methyl-tetradecanoyl, anteiso-C15) + Glycerol | cytosol | 2.7.8.- | DH51_RS17860 or DH51_RS13440 | -
anteisoheptadecanoyl-cardiolipin synthase | 2 Phosphatidylglycerol (14-methyl-hexadecanoyl, anteiso-C17) ⇌ cardiolipin (14-methyl-hexadecanoyl, anteiso-C17) + Glycerol | cytosol | 2.7.8.- | DH51_RS17860 or DH51_RS13440 | -
isotetradecanoyl-cardiolipin synthase | 2 Phosphatidylglycerol (12-methyltridecanoyl, iso-C14) ⇌ cardiolipin (12-methyl-tridecanoyl, iso-C14) + Glycerol | cytosol | 2.7.8.- | DH51_RS13440 or DH51_RS17860 | -
isopentadecanoyl-cardiolipin synthase | 2 Phosphatidylglycerol (13-methyltetradecanoyl, iso-C15) ⇌ cardiolipin (13-methyl-tetradecanoyl, iso-C15) + Glycerol | cytosol | 2.7.8.- | DH51_RS17860 or DH51_RS13440 | -
isohexadecanoyl-cardiolipin synthase | 2 Phosphatidylglycerol (14-methylpentadecanoyl, iso-C16) ⇌ cardiolipin (14-methyl-pentadecanoyl, iso-C16) + Glycerol | cytosol | 2.7.8.- | DH51_RS17860 or DH51_RS13440 | -
isoheptadecanoyl-cardiolipin synthase | 2 Phosphatidylglycerol (15-methyl-hexadecanoyl, iso-C17) ⇌ cardiolipin (15-methyl-hexadecanoyl, iso-C17) + Glycerol | cytosol | 2.7.8.- | DH51_RS13440 or DH51_RS17860 | -
Glycerol Kinase | ATP + Glycerol → ADP + Glycerol 3-phosphate + H+ | cytosol | 2.7.1.30 | DH51_RS13205 | -
glycerol-3-phosphate acyltransferase (C12:0) | Dodecanoyl-ACP (n-C12:0ACP) + Glycerol 3-phosphate → 1-acyl-sn-glycerol 3-phosphate(2-) + acyl carrier protein | cytosol | 2.3.1.15 | DH51_RS12825 and DH51_RS13615 | -
1-tetradecanoyl-sn-glycerol 3-phosphate O-acyltransferase (n-C12:0) | 1-acyl-sn-glycerol 3-phosphate(2-) + Dodecanoyl-ACP (n-C12:0ACP) → acyl carrier protein + 1,2-didodecanoyl-sn-glycerol 3-phosphate | cytosol | 2.3.1.51 | DH51_RS15875 | -
CDP-diacylglycerol synthetase (n-C12:0) | CTP + H+ + 1,2-didodecanoyl-sn-glycerol 3-phosphate → CDP-1,2-didodecanoylglycerol + Diphosphate | cytosol | 2.7.7.41 | DH51_RS13015 | -
Phosphatidylglycerol synthase (n-C12:0) | CDP-1,2-didodecanoylglycerol + Glycerol 3-phosphate → CMP + H+ + Phosphatidylglycerophosphate (didodecanoyl, n-C12:0) | cytosol | 2.7.8.5 | DH51_RS13125 | -
Lysophospholipase L1 (2-acylglycerophosphotidate, n-C12:0) | 1-acyl-sn-glycerol 3-phosphate(2-) + H2O → laurate + Glycerol 3-phosphate + H+ | cytosol | 3.1.1.5 | DH51_RS13215 or DH51_RS16100 | -
glycerol-3-phosphate acyltransferase (C14:0) | Glycerol 3-phosphate + Myristoyl-ACP (n-C14:0ACP) → 1-tetradecanoyl-sn-glycerol 3-phosphate + acyl carrier protein | cytosol | 2.3.1.15 | DH51_RS12825 and DH51_RS13615 | -
1-tetradecanoyl-sn-glycerol 3-phosphate O-acyltransferase (n-C14:0) | 1-tetradecanoyl-sn-glycerol 3-phosphate + Myristoyl-ACP (n-C14:0ACP) → acyl carrier protein + 1,2-ditetradecanoyl-sn-glycerol 3-phosphate | cytosol | 2.3.1.51 | DH51_RS15875 | -
Lysophospholipase L1 (2-acylglycerophosphotidate, n-C14:0) | 1-tetradecanoyl-sn-glycerol 3-phosphate + H2O → Glycerol 3-phosphate + H+ + tetradecanoate (n-C14:0) | cytosol | 3.1.1.5 | DH51_RS13215 or DH51_RS16100 | -
glycerol-3-phosphate acyltransferase (C14:1) | Glycerol 3-phosphate + cis-tetradec-7-enoyl-[acyl-carrier protein] (n-C14:1) → 1-tetradec-7-enoyl-sn-glycerol 3-phosphate + acyl carrier protein | cytosol | 2.3.1.15 | DH51_RS13615 and DH51_RS12825 | -
1-tetradec-7-enoyl-sn-glycerol 3-phosphate O-acyltransferase (n-C14:1) | 1-tetradec-7-enoyl-sn-glycerol 3-phosphate + cis-tetradec-7-enoyl-[acyl-carrier protein] (n-C14:1) → acyl carrier protein + 1,2-ditetradec-7-enoyl-sn-glycerol 3-phosphate | cytosol | 2.3.1.51 | DH51_RS15875 | -
CDP-diacylglycerol synthetase (n-C14:1) | CTP + H+ + 1,2-ditetradec-7-enoyl-sn-glycerol 3-phosphate → CDP-1,2-ditetradec-7-enoylglycerol + Diphosphate | cytosol | 2.7.7.41 | DH51_RS13015 | -
Phosphatidylglycerol synthase (n-C14:1) | CDP-1,2-ditetradec-7-enoylglycerol + Glycerol 3-phosphate → CMP + H+ + Phosphatidylglycerophosphate (ditetradec-7-enoyl, n-C14:1) | cytosol | 2.7.8.5 | DH51_RS13125 | -
Lysophospholipase L1 (2-acylglycerophosphotidate, n-C14:1) | 1-tetradec-7-enoyl-sn-glycerol 3-phosphate + H2O → Glycerol 3-phosphate + H+ + tetradecenoate (n-C14:1) | cytosol | 3.1.1.5 | DH51_RS16100 or DH51_RS13215 | -
glycerol-3-phosphate acyltransferase (C16:0) | Glycerol 3-phosphate + Palmitoyl-ACP (n-C16:0ACP) → 1-hexadecanoyl-sn-glycerol 3-phosphate + acyl carrier protein | cytosol | 2.3.1.15 | DH51_RS13615 and DH51_RS12825 | -
palmitoyl-1-acylglycerol-3-phosphate O-acyltransferase | 1-hexadecanoyl-sn-glycerol 3-phosphate + Palmitoyl-CoA (n-C16:0CoA) → CoA + 1,2-dihexadecanoyl-sn-glycerol 3-phosphate | cytosol | 2.3.1.51 | DH51_RS15875 | -
CDP-diacylglycerol synthetase (n-C16:0) | CTP + H+ + 1,2-dihexadecanoyl-sn-glycerol 3-phosphate → CDP-1,2-dihexadecanoylglycerol + Diphosphate | cytosol | 2.7.7.41 | DH51_RS13015 | -
Phosphatidylglycerol synthase (n-C16:0) | CDP-1,2-dihexadecanoylglycerol + Glycerol 3-phosphate → CMP + H+ + Phosphatidylglycerophosphate (dihexadecanoyl, n-C16:0) | cytosol | 2.7.8.5 | DH51_RS13125 | -
1-hexadecanoyl-sn-glycerol 3-phosphate O-acyltransferase (n-C16:0) | 1-hexadecanoyl-sn-glycerol 3-phosphate + Palmitoyl-ACP (n-C16:0ACP) → acyl carrier protein + 1,2-dihexadecanoyl-sn-glycerol 3-phosphate | cytosol | 2.3.1.51 | DH51_RS15875 | -
Lysophospholipase L1 (2-acylglycerophosphotidate, n-C16:0) | 1-hexadecanoyl-sn-glycerol 3-phosphate + H2O → Glycerol 3-phosphate + H+ + Hexadecanoate (n-C16:0) | cytosol | 3.1.1.5 | DH51_RS16100 or DH51_RS13215 | -
glycerol-3-phosphate acyltransferase (C16:1) | Glycerol 3-phosphate + cis-hexadec-9-enoyl-[acyl-carrier protein] (n-C16:1) → 1-hexadec-9-enoyl-sn-glycerol 3-phosphate + acyl carrier protein | cytosol | 2.3.1.15 | DH51_RS13615 and DH51_RS12825 | -
1-hexadec-7-enoyl-sn-glycerol 3-phosphate O-acyltransferase (n-C16:1) | 1-hexadec-9-enoyl-sn-glycerol 3-phosphate + cis-hexadec-9-enoyl-[acyl-carrier protein] (n-C16:1) → acyl carrier protein + 1,2-dihexadec-9-enoyl-sn-glycerol 3-phosphate | cytosol | 2.3.1.51 | DH51_RS15875 | -
CDP-diacylglycerol synthetase (n-C16:1) | CTP + H+ + 1,2-dihexadec-9-enoyl-sn-glycerol 3-phosphate → CDP-1,2-dihexadec-9-enoylglycerol + Diphosphate | cytosol | 2.7.7.41 | DH51_RS13015 | -
Phosphatidylglycerol synthase (n-C16:1) | CDP-1,2-dihexadec-9-enoylglycerol + Glycerol 3-phosphate → CMP + H+ + Phosphatidylglycerophosphate (dihexadec-9-enoyl, n-C16:1) | cytosol | 2.7.8.5 | DH51_RS13125 | -
Lysophospholipase L1 (2-acylglycerophosphotidate, n-C16:1) | 1-hexadec-9-enoyl-sn-glycerol 3-phosphate + H2O → Glycerol 3-phosphate + H+ + Hexadecenoate (n-C16:1) | cytosol | 3.1.1.5 | DH51_RS13215 or DH51_RS16100 | -
glycerol-3-phosphate acyltransferase (C18:0) | Glycerol 3-phosphate + Octadecanoyl-ACP (n-C18:0ACP) → 1-octadecanoyl-sn-glycerol 3-phosphate + acyl carrier protein | cytosol | 2.3.1.15 | DH51_RS12825 and DH51_RS13615 | -
1-octadecanoyl-sn-glycerol 3-phosphate O-acyltransferase (n-C18:0) | 1-octadecanoyl-sn-glycerol 3-phosphate + Octadecanoyl-ACP (n-C18:0ACP) → acyl carrier protein + 1,2-dioctadecanoyl-sn-glycerol 3-phosphate | cytosol | 2.3.1.51 | DH51_RS15875 | -
Phosphatidate phosphatase (n-C18:0) | H2O + 1,2-dioctadecanoyl-sn-glycerol 3-phosphate → 1,2-Diacyl-sn-glycerol (dioctadecanoyl, n-C18:0) + phosphate | cytosol | 3.1.3.4 | - | -
diacylglycerol kinase (n-C18:0) | 1,2-Diacyl-sn-glycerol (dioctadecanoyl, n-C18:0) + ATP → ADP + H+ + 1,2-dioctadecanoyl-sn-glycerol 3-phosphate | cytosol | 2.7.1.107 | DH51_RS15090 | -
Lysophospholipase L1 (2-acylglycerophosphotidate, n-C18:0) | 1-octadecanoyl-sn-glycerol 3-phosphate + H2O → Glycerol 3-phosphate + H+ + octadecanoate (n-C18:0) | cytosol | 3.1.1.5 | DH51_RS16100 or DH51_RS13215 | -
glycerol-3-phosphate acyltransferase (C18:1) | Glycerol 3-phosphate + cis-octadec-11-enoyl-[acyl-carrier protein] (n-C18:1) → 1-octadec-11-enoyl-sn-glycerol 3-phosphate + acyl carrier protein | cytosol | 2.3.1.15 | DH51_RS13615 and DH51_RS12825 | -
1-octadec-7-enoyl-sn-glycerol 3-phosphate O-acyltransferase (n-C18:1) | 1-octadec-11-enoyl-sn-glycerol 3-phosphate + cis-octadec-11-enoyl-[acyl-carrier protein] (n-C18:1) → acyl carrier protein + 1,2-dioctadec-11-enoyl-sn-glycerol 3-phosphate | cytosol | 2.3.1.51 | DH51_RS15875 | -
CDP-diacylglycerol synthetase (n-C18:1) | CTP + H+ + 1,2-dioctadec-11-enoyl-sn-glycerol 3-phosphate → CDP-1,2-dioctadec-11-enoylglycerol + Diphosphate | cytosol | 2.7.7.41 | DH51_RS13015 | -
Phosphatidylglycerol synthase (n-C18:1) | CDP-1,2-dioctadec-11-enoylglycerol + Glycerol 3-phosphate → CMP + H+ + Phosphatidylglycerophosphate (dioctadec-11-enoyl, n-C18:1) | cytosol | 2.7.8.5 | DH51_RS13125 | -
Lysophospholipase L1 (2-acylglycerophosphotidate, n-C18:1) | 1-octadec-11-enoyl-sn-glycerol 3-phosphate + H2O → Glycerol 3-phosphate + H+ + octadecenoate (n-C18:1) | cytosol | 3.1.1.5 | DH51_RS13215 or DH51_RS16100 | -
anteisopentadecanoyl-glycerol-3-phosphate O-acyltransferase | fa4coa,Anteiso-C15:0 CoA Anteisopentadecanoyl-CoA + Glycerol 3-phosphate + H+ → 1-anteisopentadecanoyl-sn-glycerol 3-phosphate (12-methyl-tetradecanoyl, anteiso-C15) + CoA | cytosol | 2.3.1.15 | DH51_RS13615 and DH51_RS12825 | -
anteisopentadecanoyl-1-acylglycerol-3-phosphate O-acyltransferase | 1-anteisopentadecanoyl-sn-glycerol 3-phosphate (12-methyl-tetradecanoyl, anteiso-C15) + fa4coa,Anteiso-C15:0 CoA Anteisopentadecanoyl-CoA → CoA + H+ + 1,2-dianteisopentadecanoyl-sn-glycerol 3-phosphate (12-methyl-tetradecanoyl, anteiso-C15) | cytosol | 2.3.1.51 | DH51_RS15875 | -
anteisopentadecanoyl-phosphatidate cytidylyltransferase | CTP + H+ + 1,2-dianteisopentadecanoyl-sn-glycerol 3-phosphate (12-methyl-tetradecanoyl, anteiso-C15) → CDP-1,2-dianteisopentadecanoylglycerol (12-methyl-tetradecanoyl, anteiso-C15) + Diphosphate | cytosol | 2.7.7.41 | DH51_RS13015 | -
anteisopentadecanoyl-CDPdiacylglycerolsn-glycerol-3-phosphate 3-phosphatidyltransferase | CDP-1,2-dianteisopentadecanoylglycerol (12-methyl-tetradecanoyl, anteiso-C15) + Glycerol 3-phosphate → CMP + H+ + Phosphatidylglycerophosphate (12-methyl-tetradecanoyl, anteiso-C15) | cytosol | 2.7.8.5 | DH51_RS13125 | -
anteisoheptadecanoyl-glycerol-3-phosphate O-acyltransferase | fa12coa,Anteiso-C17:0 CoA Anteisoheptadecanoyl-CoA + Glycerol 3-phosphate → 1-anteisoheptadecanoyl-sn-glycerol 3-phosphate (14-methyl-hexadecanoyl, anteiso-C17) + CoA | cytosol | 2.3.1.15 | DH51_RS13615 and DH51_RS12825 | -
anteisoheptadecanoyl-1-acylglycerol-3-phosphate O-acyltransferase | 1-anteisoheptadecanoyl-sn-glycerol 3-phosphate (14-methyl-hexadecanoyl, anteiso-C17) + fa12coa,Anteiso-C17:0 CoA Anteisoheptadecanoyl-CoA → CoA + 1,2-dianteisoheptadecanoyl-sn-glycerol 3-phosphate (14-methyl-hexadecanoyl, anteiso-C17) | cytosol | 2.3.1.51 | DH51_RS15875 | -
anteisoheptadecanoyl-phosphatidate cytidylyltransferase | CTP + H+ + 1,2-dianteisoheptadecanoyl-sn-glycerol 3-phosphate (14-methyl-hexadecanoyl, anteiso-C17) → CDP-1,2-dianteisoheptadecanoylglycerol (14-methyl-hexadecanoyl, anteiso-C17) + Diphosphate | cytosol | 2.7.7.41 | DH51_RS13015 | -
anteisoheptadecanoyl-CDPdiacylglycerolsn-glycerol-3-phosphate 3-phosphatidyltransferase | CDP-1,2-dianteisoheptadecanoylglycerol (14-methyl-hexadecanoyl, anteiso-C17) + Glycerol 3-phosphate → CMP + H+ + Phosphatidylglycerophosphate (14-methyl-hexadecanoyl, anteiso-C17) | cytosol | 2.7.8.5 | DH51_RS13125 | -
anteisoheptadecanoyl-Phosphatidylglycerophosphate phosphohydrolase | H2O + Phosphatidylglycerophosphate (14-methyl-hexadecanoyl, anteiso-C17) → Phosphatidylglycerol (14-methyl-hexadecanoyl, anteiso-C17) + phosphate | cytosol | 3.1.3.27 | - | -
anteisoheptadecanoyl-CDPdiacylglycerol-serine O-phosphatidyltransferase | CDP-1,2-dianteisoheptadecanoylglycerol (14-methyl-hexadecanoyl, anteiso-C17) + L-serine → CMP + H+ + Phosphatidylserine (14-methyl-hexadecanoyl, anteiso-C17) | cytosol | 2.7.8.8 | - | -
anteisoheptadecanoyl-phosphatidylserine decarboxylase | H+ + Phosphatidylserine (14-methyl-hexadecanoyl, anteiso-C17) → CO2 + Phosphatidylethanolamine (14-methyl-hexadecanoyl, anteiso-C17) | cytosol | 4.1.1.65 | - | -
anteisoheptadecanoyl-phosphatidic acid phosphatase | H2O + 1,2-dianteisoheptadecanoyl-sn-glycerol 3-phosphate (14-methyl-hexadecanoyl, anteiso-C17) → 1,2-Dianteisoheptadecanoyl-sn-glycerol + phosphate | cytosol | 3.1.3.4 | - | -
anteisoheptadecanoyl-UDP-glucosyltransferase (monoglucosyl) | 1,2-Dianteisoheptadecanoyl-sn-glycerol + UDPglucose ⇌ H+ + Monoglucosyl-1,2 dianteisoheptadecanoylglycerol + UDP | cytosol | - | DH51_RS11720 | -
anteisoheptadecanoyl-UDP-glucosyltransferase (diglucosyl) | Monoglucosyl-1,2 dianteisoheptadecanoylglycerol + UDPglucose ⇌ Diglucosyl-1,2 dianteisoheptadecanoylglycerol + H+ + UDP | cytosol | - | DH51_RS11720 | -
anteisoheptadecanoyl-Diacylglycerol kinase | 1,2-Dianteisoheptadecanoyl-sn-glycerol + ATP → ADP + H+ + 1,2-dianteisoheptadecanoyl-sn-glycerol 3-phosphate (14-methyl-hexadecanoyl, anteiso-C17) | cytosol | 2.7.1.107 | DH51_RS15090 | -
isotetradecanoyl-glycerol-3-phosphate O-acyltransferase | Glycerol 3-phosphate + H+ + fa1coa,Iso-C14:0 CoA Isotetradecanoyl-CoA → 1-isotetradecanoyl-sn-glycerol 3-phosphate (12-methyl-tridecanoyl, iso-C14) + CoA | cytosol | 2.3.1.15 | DH51_RS12825 and DH51_RS13615 | -
isotetradecanoyl-1-acylglycerol-3-phosphate O-acyltransferase | 1-isotetradecanoyl-sn-glycerol 3-phosphate (12-methyl-tridecanoyl, iso-C14) + fa1coa,Iso-C14:0 CoA Isotetradecanoyl-CoA → CoA + H+ + 1,2-diisotetradecanoyl-sn-glycerol 3-phosphate (12-methyl-tridecanoyl, iso-C14) | cytosol | 2.3.1.51 | DH51_RS15875 | -
isotetradecanoyl-phosphatidate cytidylyltransferase | CTP + H+ + 1,2-diisotetradecanoyl-sn-glycerol 3-phosphate (12-methyl-tridecanoyl, iso-C14) → CDP-1,2-diisotetradecanoylglycerol (12-methyl-tridecanoyl, iso-C14) + Diphosphate | cytosol | 2.7.7.41 | DH51_RS13015 | -
isotetradecanoyl-CDPdiacylglycerolsn-glycerol-3-phosphate 3-phosphatidyltransferase | CDP-1,2-diisotetradecanoylglycerol (12-methyl-tridecanoyl, iso-C14) + Glycerol 3-phosphate → CMP + H+ + Phosphatidylglycerophosphate (12-methyltridecanoyl, iso-C14) | cytosol | 2.7.8.5 | DH51_RS13125 | -
isopentadecanoyl-glycerol-3-phosphate O-acyltransferase | Glycerol 3-phosphate + H+ + fa3coa,Iso-C15:0 CoA Isopentadecanoyl-CoA → 1-isopentadecanoyl-sn-glycerol 3-phosphate (13-methyl-tetradecanoyl, iso-C15) + CoA | cytosol | 2.3.1.15 | DH51_RS13615 and DH51_RS12825 | -
isopentadecanoyl-1-acylglycerol-3-phosphate O-acyltransferase | 1-isopentadecanoyl-sn-glycerol 3-phosphate (13-methyl-tetradecanoyl, iso-C15) + fa3coa,Iso-C15:0 CoA Isopentadecanoyl-CoA → CoA + H+ + 1,2-diisopentadecanoyl-sn-glycerol 3-phosphate (13-methyl-tetradecanoyl, iso-C15) | cytosol | 2.3.1.51 | DH51_RS15875 | -
isopentadecanoyl-phosphatidate cytidylyltransferase | CTP + H+ + 1,2-diisopentadecanoyl-sn-glycerol 3-phosphate (13-methyl-tetradecanoyl, iso-C15) → CDP-1,2-diisopentadecanoylglycerol (13-methyl-tetradecanoyl, iso-C15) + Diphosphate | cytosol | 2.7.7.41 | DH51_RS13015 | -
isopentadecanoyl-CDPdiacylglycerolsn-glycerol-3-phosphate 3-phosphatidyltransferase | CDP-1,2-diisopentadecanoylglycerol (13-methyl-tetradecanoyl, iso-C15) + Glycerol 3-phosphate → CMP + H+ + Phosphatidylglycerophosphate (13-methyltetradecanoyl, iso-C15) | cytosol | 2.7.8.5 | DH51_RS13125 | -
isohexadecanoyl-glycerol-3-phosphate O-acyltransferase | Glycerol 3-phosphate + H+ + fa6coa,Iso-C16:0 CoA Isohexadecanoyl-CoA → 1-isohexadecanoyl-sn-glycerol 3-phosphate (14-methyl-pentadecanoyl, iso-C16) + CoA | cytosol | 2.3.1.15 | DH51_RS12825 and DH51_RS13615 | -
isohexadecanoyl-1-acylglycerol-3-phosphate O-acyltransferase | 1-isohexadecanoyl-sn-glycerol 3-phosphate (14-methyl-pentadecanoyl, iso-C16) + fa6coa,Iso-C16:0 CoA Isohexadecanoyl-CoA → CoA + H+ + 1,2-diisohexadecanoyl-sn-glycerol 3-phosphate (14-methyl-pentadecanoyl, iso-C16) | cytosol | 2.3.1.51 | DH51_RS15875 | -
isohexadecanoyl-phosphatidate cytidylyltransferase | CTP + H+ + 1,2-diisohexadecanoyl-sn-glycerol 3-phosphate (14-methyl-pentadecanoyl, iso-C16) → CDP-1,2-diisohexadecanoylglycerol (14-methyl-pentadecanoyl, iso-C16) + Diphosphate | cytosol | 2.7.7.41 | DH51_RS13015 | -
isohexadecanoyl-CDPdiacylglycerolsn-glycerol-3-phosphate 3-phosphatidyltransferase | CDP-1,2-diisohexadecanoylglycerol (14-methyl-pentadecanoyl, iso-C16) + Glycerol 3-phosphate → CMP + H+ + Phosphatidylglycerophosphate (14-methylpentadecanoyl, iso-C16) | cytosol | 2.7.8.5 | DH51_RS13125 | -
isoheptadecanoyl-glycerol-3-phosphate O-acyltransferase | Glycerol 3-phosphate + fa11coa, Iso-C17:0 CoA Isoheptadecanoyl-CoA → 1-isoheptadecanoyl-sn-glycerol 3-phosphate (15-methyl-hexadecanoyl, iso-C17) + CoA | cytosol | 2.3.1.15 | DH51_RS13615 and DH51_RS12825 | -
isoheptadecanoyl-1-acylglycerol-3-phosphate O-acyltransferase | 1-isoheptadecanoyl-sn-glycerol 3-phosphate (15-methyl-hexadecanoyl, iso-C17) + fa11coa, Iso-C17:0 CoA Isoheptadecanoyl-CoA → CoA + 1,2-diisoheptadecanoyl-sn-glycerol 3-phosphate (15-methyl-hexadecanoyl, iso-C17) | cytosol | 2.3.1.51 | DH51_RS15875 | -
isoheptadecanoyl-phosphatidate cytidylyltransferase | CTP + H+ + 1,2-diisoheptadecanoyl-sn-glycerol 3-phosphate (15-methyl-hexadecanoyl, iso-C17) → CDP-1,2-diisoheptadecanoylglycerol (15-methyl-hexadecanoyl, iso-C17) + Diphosphate | cytosol | 2.7.7.41 | DH51_RS13015 | -
isoheptadecanoyl-CDPdiacylglycerolsn-glycerol-3-phosphate 3-phosphatidyltransferase | CDP-1,2-diisoheptadecanoylglycerol (15-methyl-hexadecanoyl, iso-C17) + Glycerol 3-phosphate → CMP + H+ + Phosphatidylglycerophosphate (15-methyl-hexadecanoyl, iso-C17) | cytosol | 2.7.8.5 | DH51_RS13125 | -
isoheptadecanoyl-Phosphatidylglycerophosphate phosphohydrolase | H2O + Phosphatidylglycerophosphate (15-methyl-hexadecanoyl, iso-C17) → Phosphatidylglycerol (15-methyl-hexadecanoyl, iso-C17) + phosphate | cytosol | 3.1.3.27 | - | -
isoheptadecanoyl-CDPdiacylglycerol-serine O-phosphatidyltransferase | CDP-1,2-diisoheptadecanoylglycerol (15-methyl-hexadecanoyl, iso-C17) + L-serine → CMP + H+ + Phosphatidylserine (15-methyl-hexadecanoyl, iso-C17) | cytosol | 2.7.8.8 | - | -
isoheptadecanoyl-phosphatidylserine decarboxylase | H+ + Phosphatidylserine (15-methyl-hexadecanoyl, iso-C17) → CO2 + Phosphatidylethanolamine (15-methyl-hexadecanoyl, iso-C17) | cytosol | 4.1.1.65 | - | -
isoheptadecanoyl-phosphatidic acid phosphatase | H2O + 1,2-diisoheptadecanoyl-sn-glycerol 3-phosphate (15-methyl-hexadecanoyl, iso-C17) → 1,2-Diisoheptadecanoyl-sn-glycerol + phosphate | cytosol | 3.1.3.4 | - | -
isoheptadecanoyl-Diacylglycerol kinase | 1,2-Diisoheptadecanoyl-sn-glycerol + ATP → ADP + H+ + 1,2-diisoheptadecanoyl-sn-glycerol 3-phosphate (15-methyl-hexadecanoyl, iso-C17) | cytosol | 2.7.1.107 | DH51_RS15090 | -
glycerol-3-phosphate cytidylyltransferase | CTP + Glycerol 3-phosphate + H+ → CDPglycerol + Diphosphate | cytosol | 2.7.7.39 | DH51_RS10115 | -
Glycerol-3-Phosphate Dehydrogenase (NAD) | Glycerol 3-phosphate + NAD+ ⇌ Dihydroxyacetone phosphate + H+ + NADH | cytosol | 1.1.1.94 | DH51_RS14275 | -
Alkaline Phosphatase | Dihydroxyacetone phosphate + H2O → glycerone + phosphate | cytosol | 3.1.3.1 | DH51_RS06170 | -
glycerol-3-phosphate dehydrogenase (NADP) | Glycerol 3-phosphate + NADP+ → Dihydroxyacetone phosphate + H+ + NADPH | cytosol | 1.1.1.94 | DH51_RS14275 | -
glycerol-3-phosphate dehydrogenase (ubiquinone-8) | Glycerol 3-phosphate + Ubiquinone-8 → Dihydroxyacetone phosphate + Ubiquinol-8 | cytosol | 1.1.99.5 | DH51_RS13210 | -
glycerol-3-phosphate dehydrogenase (menaquinone-8) | Glycerol 3-phosphate + Menaquinone 8 → Dihydroxyacetone phosphate + Menaquinol 8 | cytosol | 1.1.99.5 | DH51_RS13210 | -
glycerol-3-phosphate dehydrogenase (demethylmenaquinone-8) | 2-Demethylmenaquinone 8 + Glycerol 3-phosphate → 2-Demethylmenaquinol 8 + Dihydroxyacetone phosphate | cytosol | 1.1.99.5 | DH51_RS13210 | -
glycerol 3 phosphate dehydrogenase FAD irreversible | FAD + Glycerol 3-phosphate → Dihydroxyacetone phosphate + FADH2 | cytosol | - | DH51_RS13210 | -
Phosphatidylserine syntase (n-C18:0) | CDP-1,2-dioctadecanoylglycerol + L-serine → CMP + H+ + phosphatidylserine (dioctadecanoyl, n-C18:0) | cytosol | 2.7.8.8 | - | -
Phosphatidylserine decarboxylase (n-C18:0) | H+ + phosphatidylserine (dioctadecanoyl, n-C18:0) → CO2 + phosphatidylethanolamine (dioctadecanoyl, n-C18:0) | cytosol | 4.1.1.65 | - | -
anteisopentadecanoyl-UDP-glucosyltransferase (monoglucosyl) | 1,2-Dianteisopentadecanoyl-sn-glycerol + UDPglucose ⇌ H+ + Monoglucosyl-1,2 dianteisopentadecanoylglycerol + UDP | cytosol | - | DH51_RS11720 | -
anteisopentadecanoyl-UDP-glucosyltransferase (diglucosyl) | Monoglucosyl-1,2 dianteisopentadecanoylglycerol + UDPglucose ⇌ Diglucosyl-1,2 dianteisopentadecanoylglycerol + H+ + UDP | cytosol | - | DH51_RS11720 | -
apolipoprotein N acyl transferase | Acetyl-CoA + H2O + 2,3,4,5-Tetrahydrodipicolinate ⇌ N Acetyl L 2 amino 6 oxopimelate + CoA | cytosol | 2.3.1.- | 931448.3.1566.peg | -
6-carboxyhexanoate-CoA ligase | ATP + CoA + Pimelate → AMP + Pimeloyl-CoA + Diphosphate | cytosol | 6.2.1.14 | - | -
diacylglycerol kinase (n-C12:0) | 1,2-Diacyl-sn-glycerol (didodecanoyl, n-C12:0) + ATP → ADP + H+ + 1,2-didodecanoyl-sn-glycerol 3-phosphate | cytosol | 2.7.1.107 | DH51_RS15090 | -
diacylglycerol kinase (n-C14:0) | 1,2-Diacyl-sn-glycerol (ditetradecanoyl, n-C14:0) + ATP → ADP + H+ + 1,2-ditetradecanoyl-sn-glycerol 3-phosphate | cytosol | 2.7.1.107 | DH51_RS15090 | -
diacylglycerol kinase (n-C14:1) | 1,2-Diacyl-sn-glycerol (ditetradec-7-enoyl, n-C14:1) + ATP → ADP + H+ + 1,2-ditetradec-7-enoyl-sn-glycerol 3-phosphate | cytosol | 2.7.1.107 | DH51_RS15090 | -
diacylglycerol kinase (n-C16:0) | 1,2-Diacyl-sn-glycerol (dihexadecanoyl, n-C16:0) + ATP → ADP + H+ + 1,2-dihexadecanoyl-sn-glycerol 3-phosphate | cytosol | 2.7.1.107 | DH51_RS15090 | -
diacylglycerol kinase (n-C16:1) | 1,2-Diacyl-sn-glycerol (dihexadec-9-enoyl, n-C16:1) + ATP → ADP + H+ + 1,2-dihexadec-9-enoyl-sn-glycerol 3-phosphate | cytosol | 2.7.1.107 | DH51_RS15090 | -
diacylglycerol kinase (n-C18:1) | 1,2-Diacyl-sn-glycerol (dioctadec-11-enoyl, n-C18:1) + ATP → ADP + H+ + 1,2-dioctadec-11-enoyl-sn-glycerol 3-phosphate | cytosol | 2.7.1.107 | DH51_RS15090 | -
Glycerophosphodiester Phosphodiesterase (Glycerophosphocholine) | sn-Glycero-3-phosphocholine + H2O → Choline + Glycerol 3-phosphate + H+ | cytosol | 3.1.4.2, 3.1.4.46 | (DH51_RS07305 or DH51_RS12260) or (DH51_RS11440 or DH51_RS07700 or DH51_RS15840) | -
anteisopentadecanoyl-Diacylglycerol kinase | 1,2-Dianteisopentadecanoyl-sn-glycerol + ATP → ADP + H+ + 1,2-dianteisopentadecanoyl-sn-glycerol 3-phosphate (12-methyl-tetradecanoyl, anteiso-C15) | cytosol | 2.7.1.107 | DH51_RS15090 | -
isohexadecanoyl-Diacylglycerol kinase | 1,2-Diisohexadecanoyl-sn-glycerol + ATP → ADP + H+ + 1,2-diisohexadecanoyl-sn-glycerol 3-phosphate (14-methyl-pentadecanoyl, iso-C16) | cytosol | 2.7.1.107 | DH51_RS15090 | -
isopentadecanoyl-Diacylglycerol kinase | 1,2-Diisopentadecanoyl-sn-glycerol + ATP → ADP + H+ + 1,2-diisopentadecanoyl-sn-glycerol 3-phosphate (13-methyl-tetradecanoyl, iso-C15) | cytosol | 2.7.1.107 | DH51_RS15090 | -
isotetradecanoyl-Diacylglycerol kinase | 1,2-Diisotetradecanoyl-sn-glycerol + ATP → ADP + H+ + 1,2-diisotetradecanoyl-sn-glycerol 3-phosphate (12-methyl-tridecanoyl, iso-C14) | cytosol | 2.7.1.107 | DH51_RS15090 | -
Lysophospholipase L1 (2-acylglycerophosphoethanolamine, n-C12:0) | 1-Acyl-sn-glycero-3-phosphoethanolamine (n-C12:0) + H2O → laurate + sn-Glycero-3-phosphoethanolamine + H+ | cytosol | 3.1.1.5 | DH51_RS16100 or DH51_RS13215 | -
Glycerophosphodiester phosphodiesterase (Glycerophosphoethanolamine) | sn-Glycero-3-phosphoethanolamine + H2O → Ethanolamine + Glycerol 3-phosphate + H+ | cytosol | 3.1.4.46 | (DH51_RS07305 or DH51_RS12260) or (DH51_RS15840 or DH51_RS07700 or DH51_RS11440) | -
Lysophospholipase L1 (2-acylglycerophosphoethanolamine, n-C14:0) | 1-Acyl-sn-glycero-3-phosphoethanolamine (n-C14:0) + H2O → sn-Glycero-3-phosphoethanolamine + H+ + tetradecanoate (n-C14:0) | cytosol | 3.1.1.5 | DH51_RS16100 or DH51_RS13215 | -
Lysophospholipase L1 (2-acylglycerophosphoethanolamine, n-C14:1) | 1-Acyl-sn-glycero-3-phosphoethanolamine (n-C14:1) + H2O → sn-Glycero-3-phosphoethanolamine + H+ + tetradecenoate (n-C14:1) | cytosol | 3.1.1.5 | DH51_RS13215 or DH51_RS16100 | -
Lysophospholipase L1 (2-acylglycerophosphoethanolamine, n-C16:0) | 1-Acyl-sn-glycero-3-phosphoethanolamine (n-C16:0) + H2O → sn-Glycero-3-phosphoethanolamine + H+ + Hexadecanoate (n-C16:0) | cytosol | 3.1.1.5 | DH51_RS16100 or DH51_RS13215 | -
Lysophospholipase L1 (2-acylglycerophosphoethanolamine, n-C16:1) | 1-Acyl-sn-glycero-3-phosphoethanolamine (n-C16:1) + H2O → sn-Glycero-3-phosphoethanolamine + H+ + Hexadecenoate (n-C16:1) | cytosol | 3.1.1.5 | DH51_RS16100 or DH51_RS13215 | -
Lysophospholipase L1 (2-acylglycerophosphoethanolamine, n-C18:0) | 1-Acyl-sn-glycero-3-phosphoethanolamine (n-C18:0) + H2O → sn-Glycero-3-phosphoethanolamine + H+ + octadecanoate (n-C18:0) | cytosol | 3.1.1.5 | DH51_RS13215 or DH51_RS16100 | -
Lysophospholipase L1 (2-acylglycerophosphoethanolamine, n-C18:1) | 1-Acyl-sn-glycero-3-phosphoethanolamine (n-C18:1) + H2O → sn-Glycero-3-phosphoethanolamine + H+ + octadecenoate (n-C18:1) | cytosol | 3.1.1.5 | DH51_RS16100 or DH51_RS13215 | -
Lysophospholipase L1 (2-acylglycerophosphoglycerol, n-C12:0) | 1-Acyl-sn-glycero-3-phosphoglycerol (n-C12:0) + H2O → laurate + Glycerophosphoglycerol + H+ | cytosol | 3.1.1.5 | DH51_RS13215 or DH51_RS16100 | -
Glycerophosphodiester phosphodiesterase (Glycerophosphoglycerol) | Glycerophosphoglycerol + H2O → Glycerol 3-phosphate + Glycerol + H+ | cytosol | 3.1.4.46 | (DH51_RS07305 or DH51_RS12260) or (DH51_RS07700 or DH51_RS15840 or DH51_RS11440) | -
Lysophospholipase L1 (2-acylglycerophosphoglycerol, n-C14:0) | 1-Acyl-sn-glycero-3-phosphoglycerol (n-C14:0) + H2O → Glycerophosphoglycerol + H+ + tetradecanoate (n-C14:0) | cytosol | 3.1.1.5 | DH51_RS13215 or DH51_RS16100 | -
Lysophospholipase L1 (2-acylglycerophosphoglycerol, n-C14:1) | 1-Acyl-sn-glycero-3-phosphoglycerol (n-C14:1) + H2O → Glycerophosphoglycerol + H+ + tetradecenoate (n-C14:1) | cytosol | 3.1.1.5 | DH51_RS13215 or DH51_RS16100 | -
Lysophospholipase L1 (2-acylglycerophosphoglycerol, n-C16:0) | 1-Acyl-sn-glycero-3-phosphoglycerol (n-C16:0) + H2O → Glycerophosphoglycerol + H+ + Hexadecanoate (n-C16:0) | cytosol | 3.1.1.5 | DH51_RS16100 or DH51_RS13215 | -
Lysophospholipase L1 (2-acylglycerophosphoglycerol, n-C16:1) | 1-Acyl-sn-glycero-3-phosphoglycerol (n-C16:1) + H2O → Glycerophosphoglycerol + H+ + Hexadecenoate (n-C16:1) | cytosol | 3.1.1.5 | DH51_RS16100 or DH51_RS13215 | -
Lysophospholipase L1 (2-acylglycerophosphoglycerol, n-C18:0) | 1-Acyl-sn-glycero-3-phosphoglycerol (n-C18:0) + H2O → Glycerophosphoglycerol + H+ + octadecanoate (n-C18:0) | cytosol | 3.1.1.5 | DH51_RS16100 or DH51_RS13215 | -
Lysophospholipase L1 (2-acylglycerophosphoglycerol, n-C18:1) | 1-Acyl-sn-glycero-3-phosphoglycerol (n-C18:1) + H2O → Glycerophosphoglycerol + H+ + octadecenoate (n-C18:1) | cytosol | 3.1.1.5 | DH51_RS13215 or DH51_RS16100 | -
Lysophospholipase L2 (2-acylglycerophosphotidate, n-C12:0) | 2-dodecanoyl-sn-glycerol 3-phosphate + H2O → laurate + Glycerol 3-phosphate + 2 H+ | cytosol | 3.1.1.5 | DH51_RS13215 or DH51_RS16100 | -
Lysophospholipase L2 (2-acylglycerophosphotidate, n-C14:0) | 2-tetradecanoyl-sn-glycerol 3-phosphate + H2O → Glycerol 3-phosphate + 2 H+ + tetradecanoate (n-C14:0) | cytosol | 3.1.1.5 | DH51_RS16100 or DH51_RS13215 | -
Lysophospholipase L2 (2-acylglycerophosphotidate, n-C14:1) | 2-tetradec-7-enoyl-sn-glycerol 3-phosphate + H2O → Glycerol 3-phosphate + 2 H+ + tetradecenoate (n-C14:1) | cytosol | 3.1.1.5 | DH51_RS13215 or DH51_RS16100 | -
Lysophospholipase L2 (2-acylglycerophosphotidate, n-C16:0) | 2-hexadecanoyl-sn-glycerol 3-phosphate + H2O → Glycerol 3-phosphate + 2 H+ + Hexadecanoate (n-C16:0) | cytosol | 3.1.1.5 | DH51_RS16100 or DH51_RS13215 | -
Lysophospholipase L2 (2-acylglycerophosphotidate, n-C16:1) | 2-hexadec-9-enoyl-sn-glycerol 3-phosphate + H2O → Glycerol 3-phosphate + 2 H+ + Hexadecenoate (n-C16:1) | cytosol | 3.1.1.5 | DH51_RS13215 or DH51_RS16100 | -
Lysophospholipase L2 (2-acylglycerophosphotidate, n-C18:0) | 2-octadecanoyl-sn-glycerol 3-phosphate + H2O → Glycerol 3-phosphate + 2 H+ + octadecanoate (n-C18:0) | cytosol | 3.1.1.5 | DH51_RS13215 or DH51_RS16100 | -
Lysophospholipase L2 (2-acylglycerophosphotidate, n-C18:1) | 2-octadec-11-enoyl-sn-glycerol 3-phosphate + H2O → Glycerol 3-phosphate + 2 H+ + octadecenoate (n-C18:1) | cytosol | 3.1.1.5 | DH51_RS13215 or DH51_RS16100 | -
Lysophospholipase L2 (2-acylglycerophosphoethanolamine, n-C12:0) | 2-Acyl-sn-glycero-3-phosphoethanolamine (n-C12:0) + H2O → laurate + sn-Glycero-3-phosphoethanolamine + H+ | cytosol | 3.1.1.5 | DH51_RS13215 or DH51_RS16100 | -
Lysophospholipase L2 (2-acylglycerophosphoethanolamine, n-C14:0) | 2-Acyl-sn-glycero-3-phosphoethanolamine (n-C14:0) + H2O → sn-Glycero-3-phosphoethanolamine + H+ + tetradecanoate (n-C14:0) | cytosol | 3.1.1.5 | DH51_RS16100 or DH51_RS13215 | -
Lysophospholipase L2 (2-acylglycerophosphoethanolamine, n-C14:1) | 2-Acyl-sn-glycero-3-phosphoethanolamine (n-C14:1) + H2O → sn-Glycero-3-phosphoethanolamine + H+ + tetradecenoate (n-C14:1) | cytosol | 3.1.1.5 | DH51_RS13215 or DH51_RS16100 | -
Lysophospholipase L2 (2-acylglycerophosphoethanolamine, n-C16:0) | 2-Acyl-sn-glycero-3-phosphoethanolamine (n-C16:0) + H2O → sn-Glycero-3-phosphoethanolamine + H+ + Hexadecanoate (n-C16:0) | cytosol | 3.1.1.5 | DH51_RS16100 or DH51_RS13215 | -
Lysophospholipase L2 (2-acylglycerophosphoethanolamine, n-C16:1) | 2-Acyl-sn-glycero-3-phosphoethanolamine (n-C16:1) + H2O → sn-Glycero-3-phosphoethanolamine + H+ + Hexadecenoate (n-C16:1) | cytosol | 3.1.1.5 | DH51_RS16100 or DH51_RS13215 | -
Lysophospholipase L2 (2-acylglycerophosphoethanolamine, n-C18:0) | 2-Acyl-sn-glycero-3-phosphoethanolamine (n-C18:0) + H2O → sn-Glycero-3-phosphoethanolamine + H+ + octadecanoate (n-C18:0) | cytosol | 3.1.1.5 | DH51_RS16100 or DH51_RS13215 | -
Lysophospholipase L2 (2-acylglycerophosphoethanolamine, n-C18:1) | 2-Acyl-sn-glycero-3-phosphoethanolamine (n-C18:1) + H2O → sn-Glycero-3-phosphoethanolamine + H+ + octadecenoate (n-C18:1) | cytosol | 3.1.1.5 | DH51_RS13215 or DH51_RS16100 | -
Lysophospholipase L2 (2-acylglycerophosphoglycerol, n-C12:0) | 2-Acyl-sn-glycero-3-phosphoglycerol (n-C12:0) + H2O → laurate + Glycerophosphoglycerol + H+ | cytosol | 3.1.1.5 | DH51_RS13215 or DH51_RS16100 | -
Lysophospholipase L2 (2-acylglycerophosphoglycerol, n-C14:0) | 2-Acyl-sn-glycero-3-phosphoglycerol (n-C14:0) + H2O → Glycerophosphoglycerol + H+ + tetradecanoate (n-C14:0) | cytosol | 3.1.1.5 | DH51_RS13215 or DH51_RS16100 | -
Lysophospholipase L2 (2-acylglycerophosphoglycerol, n-C14:1) | 2-Acyl-sn-glycero-3-phosphoglycerol (n-C14:1) + H2O → Glycerophosphoglycerol + H+ + tetradecenoate (n-C14:1) | cytosol | 3.1.1.5 | DH51_RS13215 or DH51_RS16100 | -
Lysophospholipase L2 (2-acylglycerophosphoglycerol, n-C16:0) | 2-Acyl-sn-glycero-3-phosphoglycerol (n-C16:0) + H2O → Glycerophosphoglycerol + H+ + Hexadecanoate (n-C16:0) | cytosol | 3.1.1.5 | DH51_RS13215 or DH51_RS16100 | -
Lysophospholipase L2 (2-acylglycerophosphoglycerol, n-C16:1) | 2-Acyl-sn-glycero-3-phosphoglycerol (n-C16:1) + H2O → Glycerophosphoglycerol + H+ + Hexadecenoate (n-C16:1) | cytosol | 3.1.1.5 | DH51_RS13215 or DH51_RS16100 | -
Lysophospholipase L2 (2-acylglycerophosphoglycerol, n-C18:0) | 2-Acyl-sn-glycero-3-phosphoglycerol (n-C18:0) + H2O → Glycerophosphoglycerol + H+ + octadecanoate (n-C18:0) | cytosol | 3.1.1.5 | DH51_RS16100 or DH51_RS13215 | -
Lysophospholipase L2 (2-acylglycerophosphoglycerol, n-C18:1) | 2-Acyl-sn-glycero-3-phosphoglycerol (n-C18:1) + H2O → Glycerophosphoglycerol + H+ + octadecenoate (n-C18:1) | cytosol | 3.1.1.5 | DH51_RS16100 or DH51_RS13215 | -